# Cardiolipin Biosynthesis CL(15:0/18:2(9Z,11Z)/i-19:0/a-21:0) (SMP0662508)

Organism: Rattus norvegicus
Category: Metabolite Pathway / Metabolic
Propagated by homology from SMP0221992

## Summary
Cardiolipin (CL) is an important component of the inner mitochondrial membrane where it constitutes about 20% of the total lipid composition. It is essential for the optimal function of numerous enzymes that are involved in mitochondrial energy metabolism (Wikipedia). Cardiolipin biosynthesis occurs mainly in the mitochondria, but there also exists an alternative synthesis route for CDP-diacylglycerol that takes place in the endoplasmic reticulum. This second route may supplement this pathway. All membrane-localized enzymes are coloured dark green in the image. First, dihydroxyacetone phosphate (or glycerone phosphate) from glycolysis is used by the cytosolic enzyme glycerol-3-phosphate dehydrogenase [NAD(+)] to synthesize sn-glycerol 3-phosphate. Second, the mitochondrial outer membrane enzyme glycerol-3-phosphate acyltransferase esterifies an acyl-group to the sn-1 position of sn-glycerol 3-phosphate to form 1-acyl-sn-glycerol 3-phosphate (lysophosphatidic acid or LPA). Third, the enzyme 1-acyl-sn-glycerol-3-phosphate acyltransferase converts LPA into phosphatidic acid (PA or 1,2-diacyl-sn-glycerol 3-phosphate) by esterifying an acyl-group to the sn-2 position of the glycerol backbone. PA is then transferred to the inner mitochondrial membrane to continue cardiolipin synthesis. Fourth, magnesium-dependent phosphatidate cytidylyltransferase catalyzes the conversion of PA into CDP-diacylglycerol. Fifth, CDP-diacylglycerol--glycerol-3-phosphate 3-phosphatidyltransferase synthesizes phosphatidylglycerophosphate (PGP). Sixth, phosphatidylglycerophosphatase and protein-tyrosine phosphatase dephosphorylates PGP to form phosphatidylglycerol (PG). Last, cardiolipin synthase catalyzes the synthesis of cardiolipin by transferring a phosphatidyl group from a second CDP-diacylglycerol to PG. It requires a divalent metal cation cofactor.

## References
PMID 15057822, PMID 22673903, PMID 15489334, PMID 15632090